LiH2_transposed_filled_constrained (YahyaFarooqi/AntiGEM): Valine, leucine, and isoleucine metabolism
Organism: Bacillus subtilis subsp. subtilis str. 168
15 reactions and 14 genes.
The model file names no subsystems; reactions are grouped by the subsystem or pathway that their identifiers have in BiGG, VMH, KEGG or MetaCyc, so a group may be only a fragment of its pathway.

1. Acyl CoA dehydrogenase  isobutyryl CoA, EC 1.3.99.2
   2 Isobutyryl-CoA + O2 => 2 2-Methylprop-2-enoyl-CoA + 2 H2O  (cytosol)
   Genes: ydbM or ldeJ or fadE Closed in the default model.

2. Acetolactate synthase, EC 2.2.1.6
   H+ + 2 Pyruvate => (S)-2-Acetolactate + CO2  (cytosol)
   Genes: (ilvB and ilvH) or alsS

3. Ketol-acid reductoisomerase (2,3-dihydroxy-3-methylbutanoate), EC 1.1.1.86, 1.1.1.383
   (S)-2-Acetolactate + H+ + NADPH => (R)-2,3-Dihydroxy-3-methylbutanoate + NADP+  (cytosol)
   Genes: ilvC

4. Dihydroxy-acid dehydratase (2,3-dihydroxy-3-methylbutanoate), EC 4.2.1.9
   (R)-2,3-Dihydroxy-3-methylbutanoate => 3-Methyl-2-oxobutanoate + H2O  (cytosol)
   Genes: ilvD

5. 2-isopropylmalate synthase, EC 2.3.3.13
   3-Methyl-2-oxobutanoate + Acetyl-CoA + H2O => 3-Carboxy-3-hydroxy-4-methylpentanoate + CoA + H+  (cytosol)
   Genes: leuA

6. 2-isopropylmalate hydratase, EC 4.2.1.33
   3-Carboxy-3-hydroxy-4-methylpentanoate => 2-Isopropylmaleate + H2O  (cytosol)
   Genes: leuC and leuD

7. 3-isopropylmalate dehydratase, EC 4.2.1.33
   2-Isopropylmaleate + H2O => 3-Carboxy-2-hydroxy-4-methylpentanoate  (cytosol)
   Genes: leuC and leuD

8. 3-isopropylmalate dehydrogenase, EC 1.1.1.85
   3-Carboxy-2-hydroxy-4-methylpentanoate + NAD+ => 3-Carboxy-4-methyl-2-oxopentanoate + H+ + NADH  (cytosol)
   Genes: leuB

9. 2-Oxo-4-methyl-3-carboxypentanoate decarboxylation, EC 1.1.1.85
   3-Carboxy-4-methyl-2-oxopentanoate + H+ => 4-Methyl-2-oxopentanoate + CO2  (cytosol)

10. Leucine transaminase, EC 2.6.1.42, 2.6.1.6, 2.6.1.67
   4-Methyl-2-oxopentanoate + L-Glutamate => 2-Oxoglutarate + L-Leucine  (cytosol)
   Genes: ilvK or ilvE

11. Valine transaminase, EC 2.6.1.42, 2.6.1.6
   3-Methyl-2-oxobutanoate + L-Glutamate => 2-Oxoglutarate + L-Valine  (cytosol)
   Genes: ilvK or ilvE

12. 2-aceto-2-hydroxybutanoate synthase, EC 2.2.1.6
   2-Oxobutanoate + H+ + Pyruvate => (S)-2-Aceto-2-hydroxybutanoate + CO2  (cytosol)
   Genes: alsS or (ilvB and ilvH)

13. Ketol-acid reductoisomerase (2-Acetolactate), EC 1.1.1.86
   (S)-2-Aceto-2-hydroxybutanoate + H+ + NADPH => (R)-2,3-Dihydroxy-3-methylpentanoate + NADP+  (cytosol)
   Genes: ilvC

14. Dihydroxy-acid dehydratase (2,3-dihydroxy-3-methylpentanoate), EC 4.2.1.9
   (R)-2,3-Dihydroxy-3-methylpentanoate => (S)-3-Methyl-2-oxopentanoate + H2O  (cytosol)
   Genes: ilvD

15. Isoleucine transaminase, EC 2.6.1.42
   (S)-3-Methyl-2-oxopentanoate + L-Glutamate => 2-Oxoglutarate + L-Isoleucine  (cytosol)
   Genes: ilvE or ilvK

Genes: ydbM, ldeJ, fadE, ilvD, ilvE, ilvK, leuB, leuA, leuC, leuD, ilvC, ilvB, ilvH, alsS